Generated from BioCyc Pathway/Genome Database (SystemsBioinformatics/pub-data): 2-methyladeninyl adenosylcobamide biosynthesis from adenosylcobinamide-GDP
Organism: Pseudomonas putida KT2440
3 reactions and 3 genes.
The model file names no subsystems; reactions are grouped by the subsystem or pathway that their identifiers have in BiGG, VMH, KEGG or MetaCyc, so a group may be only a fragment of its pathway.

1. RXN-19316, EC 2.4.2.21
   2-methyladenine + beta-nicotinate D-ribonucleotide => 2-methyladenine ribotide phosphate + nicotinate + H+  (CCO-CYTOSOL)
   Genes: PP_1679
   Note: BIOCYC: RXN-19316

2. RXN-19318, EC 2.7.8.26
   adenosylcobinamide-GDP + 2-methyladenine ribotide phosphate => Coalpha-[alpha-(2-methyladenin-9-yl)]-Cobeta-adenosylcobamide 5'-phosphate + GMP + H+  (CCO-CYTOSOL)
   Genes: PP_1681
   Note: BIOCYC: RXN-19318

3. RXN-19319, EC 3.1.3.73
   Coalpha-[alpha-(2-methyladenin-9-yl)]-Cobeta-adenosylcobamide 5'-phosphate + H2O => Coalpha-[alpha-(2-methyladenin-7-yl)]-Cobeta-adenosylcobamide + phosphate  (CCO-CYTOSOL)
   Genes: PP_1680
   Note: BIOCYC: RXN-19319

Genes: PP_1681, PP_1680, PP_1679